Lactobacillus gasseri strain 505 (Tjmoutinho/Lactobacillus), a genome-scale metabolic model of Lactobacillus gasseri: subsystems with one or two reactions
The model file names no subsystems; reactions are grouped by the subsystem or pathway that their identifiers have in BiGG, VMH, KEGG or MetaCyc, so a group may be only a fragment of its pathway.

1. trans-2-Methyl-5-isopropylhexa-2,5-dienal dehydrogenase, EC 1.2.1.-
   H2O + NAD + trans-2-Methyl-5-isopropylhexa-2,5-dienal <-> NADH + 2 H+ + trans-2-Methyl-5-isopropylhexa-2,5-dienoic acid  (cytosol)
   Genes: 1596__SBML_DOT&SBML_DOT__peg_._1710
2. cis-2-Methyl-5-isopropylhexa-2,5-dienal dehydrogenase, EC 1.2.1.-
   H2O + NAD + cis-2-Methyl-5-isopropylhexa-2,5-dienal <-> NADH + 2 H+ + cis-2-Methyl-5-isopropylhexa-2,5-dienoic acid  (cytosol)
   Genes: 1596__SBML_DOT&SBML_DOT__peg_._1710
Subsystem: Limonene and pinene degradation

1. S-ribosylhomocysteine lyase, EC 4.4.1.21
   S-Ribosylhomocysteine -> Homocysteine + 4-5-dihydroxy-2-3-pentanedione  (cytosol)
   Genes: 1596__SBML_DOT&SBML_DOT__peg_._1973
Subsystem: S-adenosyl-L-methionine cycle I

1. ATP:D-fructose-6-phosphate 1-phosphotransferase, EC 2.7.1.11
   ATP + D-fructose-6-phosphate <-> ADP + H+ + D-fructose-1,6-bisphosphate  (cytosol)
   Genes: 1596__SBML_DOT&SBML_DOT__peg_._968 or (1596__SBML_DOT&SBML_DOT__peg_._1087 or 1596__SBML_DOT&SBML_DOT__peg_._1088)
2. D-fructose-1,6-bisphosphate D-glyceraldehyde-3-phosphate-lyase (glycerone-phosphate-forming), EC 4.1.2.13
   D-fructose-1,6-bisphosphate <-> Glycerone-phosphate + Glyceraldehyde3-phosphate  (cytosol)
   Genes: 1596__SBML_DOT&SBML_DOT__peg_._1306
Subsystem: Methane metabolism

1. acetyl-CoA:oxaloacetate C-acetyltransferase [(pro-S)-carboxymethyl-forming, ADP-phosphorylating], EC 2.3.3.8
   ATP + CoA + Citrate <-> ADP + Phosphate + Acetyl-CoA + Oxaloacetate  (cytosol)
   Genes: 1596__SBML_DOT&SBML_DOT__peg_._1616
2. (S)-malate hydro-lyase (fumarate-forming), EC 4.2.1.2
   L-Malate <-> H2O + Fumarate  (cytosol)
   Genes: 1596__SBML_DOT&SBML_DOT__peg_._1534
Subsystem: Citrate cycle (TCA cycle)

1. diphosphate phosphohydrolase, EC 3.6.1.1
   H2O + PPi -> 2 Phosphate + H+  (cytosol)
   Genes: 1596__SBML_DOT&SBML_DOT__peg_._1472
Subsystem: (aminomethyl)phosphonate degradation

1. N-Acetyl-beta-alanine amidohydrolase, EC 3.5.1.21
   H2O + N-Acetyl-beta-alanine <-> Acetate + beta-Alanine  (cytosol)
   Genes: 1596__SBML_DOT&SBML_DOT__peg_._1449
Subsystem: beta-Alanine metabolism

1. CTP:ethanolamine-phosphate cytidylyltransferase, EC 2.7.7.14
   CTP + Ciliatine <-> PPi + H+ + CMPciliatine  (cytosol)
   Genes: 1596__SBML_DOT&SBML_DOT__peg_._1682
Subsystem: Phosphonate and phosphinate metabolism

1. galactarate hydro-lyase (5-dehydro-4-deoxy-D-glucarate-forming), EC 4.2.1.42
   D-Mucic acid -> H2O + 5-Dehydro-4-deoxy-D-glucarate  (cytosol)
   Genes: 1596__SBML_DOT&SBML_DOT__peg_._1508
2. rxn07493, EC 2.7.7.-, 2.7.7.69
   Phosphate + H+ + GDP-L-galactose <-> GDP + L-Galactose 1-phosphate  (cytosol)
   Genes: 1596__SBML_DOT&SBML_DOT__peg_._997
Subsystem: Ascorbate and aldarate metabolism

1. ATP:acetate phosphotransferase, EC 2.7.2.1, 2.7.2.15
   ATP + Acetate <-> ADP + Acetylphosphate  (cytosol)
   Genes: 1596__SBML_DOT&SBML_DOT__peg_._1619 or 1596__SBML_DOT&SBML_DOT__peg_._819
2. acetyl-CoA:phosphate acetyltransferase, EC 2.3.1.8
   Phosphate + Acetyl-CoA <-> CoA + Acetylphosphate  (cytosol)
   Genes: 1596__SBML_DOT&SBML_DOT__peg_._1231
Subsystem: Taurine and hypotaurine metabolism

1. N-(D-1-carboxyethyl)-beta-alanine:NAD+ oxidoreductase (beta-alanine-forming), EC 1.5.1.26
   H2O + NAD + beta-Alanopine <-> NADH + Pyruvate + H+ + beta-Alanine  (cytosol)
   Genes: 1596__SBML_DOT&SBML_DOT__peg_._1911
Subsystem: pyruvate fermentation to opines

1. acetaldehyde:NAD+ oxidoreductase (CoA-acetylating), EC 1.2.1.10
   NAD + CoA + Acetaldehyde <-> NADH + Acetyl-CoA + H+  (cytosol)
   Genes: 1596__SBML_DOT&SBML_DOT__peg_._943
2. L-phenylalanine carboxy-lyase (phenylethylamine-forming), EC 4.1.1.28, 4.1.1.53
   L-Phenylalanine + H+ -> CO2 + Phenethylamine  (cytosol)
   Genes: 1596__SBML_DOT&SBML_DOT__peg_._251 or 1596__SBML_DOT&SBML_DOT__peg_._252
Subsystem: Phenylalanine metabolism

1. Acetyl-CoA:acetyl-CoA C-acetyltransferase, EC 2.3.1.9
   2 Acetyl-CoA <-> CoA + Acetoacetyl-CoA  (cytosol)
   Genes: 1596__SBML_DOT&SBML_DOT__peg_._390 or 1596__SBML_DOT&SBML_DOT__peg_._390
2. primary_alcohol:NAD+ oxidoreductase, EC 1.1.1.1, 1.1.1.71
   NAD + 1-Alcohol <-> NADH + H+ + RCHO  (cytosol)
   Genes: 1596__SBML_DOT&SBML_DOT__peg_._2031 or 1596__SBML_DOT&SBML_DOT__peg_._943
Subsystem: Fatty Acid Degradation

1. L-Citrulline N5-carbamoyldihydrolase, EC 3.5.1.20
   H2O + 2 H+ + Citrulline <-> CO2 + NH3 + Ornithine  (cytosol)
   Genes: 1596__SBML_DOT&SBML_DOT__peg_._1402 or 1596__SBML_DOT&SBML_DOT__peg_._1903 or 1596__SBML_DOT&SBML_DOT__peg_._630
Subsystem: L-proline biosynthesis II (from arginine)

1. UDP-N-acetyl-D-mannosamine:N-acetyl-beta-D-glucosaminyldiphosphoundecaprenol beta-1,4-N-acetylmannosaminyltransferase, EC 2.4.1.187
   UDP-N-acetyl-D-mannosamine + Undecaprenyl diphospho N-acetyl-glucosamine <-> UDP + N-Acetyl-beta-D-mannosaminyl-1,4-N-acetyl-D- glucosaminyldiphosphoundecaprenol  (cytosol)
   Genes: 1596__SBML_DOT&SBML_DOT__peg_._1856
Subsystem: poly(ribitol phosphate) wall teichoic acid biosynthesis I (B. subtilis)

1. rxn07312, EC 2.1.1.41
   S-Adenosyl-L-methionine + Cycloartenol <-> S-Adenosyl-homocysteine + H+ + 24-Methylenecycloartanol  (cytosol)
   Genes: 1596__SBML_DOT&SBML_DOT__peg_._1912
2. S-Adenosyl-L-methionine:zymosterol C-methyltransferase, EC 2.1.1.41
   S-Adenosyl-L-methionine + Zymosterol <-> S-Adenosyl-homocysteine + H+ + Fecosterol  (cytosol)
   Genes: 1596__SBML_DOT&SBML_DOT__peg_._1912
Subsystem: Steroid biosynthesis

1. sucrose:sucrose 1'-beta-D-fructosyltransferase, EC 2.4.1.99
   2 Sucrose <-> D-Glucose + 1F-beta-D-Fructosylsucrose  (cytosol)
   Genes: 1596__SBML_DOT&SBML_DOT__peg_._1853 or 1596__SBML_DOT&SBML_DOT__peg_._2040
Subsystem: fructan biosynthesis

1. glycerol transport in/out via diffusion reversible
   Glycerol [cytosol] <-> Glycerol [extracellular]
   Genes: 1596__SBML_DOT&SBML_DOT__peg_._1320
Subsystem: glycerol degradation I

1. ATP:3'-dephospho-CoA 5-triphosphoribosyltransferase, EC 2.4.2.52, 2.7.8.25
   ATP + Dephospho-CoA <-> Adenine + 2'-(5''-triphosphoribosyl)-3'-dephospho-CoA  (cytosol)
   Genes: 1596__SBML_DOT&SBML_DOT__peg_._1599
Subsystem: citrate lyase activation

1. ATP:1D-myo-inositol-1,3,4,6-tetrakisphosphate 5-phosphotransferase, EC 2.7.1.140
   ATP + Inositol 1,3,4,6-tetrakisphosphate <-> ADP + Inositol 1,3,4,5,6-pentakisphosphate  (cytosol)
   Genes: 1596__SBML_DOT&SBML_DOT__peg_._1107
Subsystem: Inositol phosphate metabolism

1. rxn03762, EC 2.5.1.66
   L-Arginine + Glyceraldehyde3-phosphate <-> Phosphate + H+ + L-N2-(2-Carboxyethyl)arginine  (cytosol)
   Genes: 1596__SBML_DOT&SBML_DOT__peg_._1178
Subsystem: Clavulanic acid biosynthesis

1. Sedoheptulose 1,7-bisphosphate D-glyceraldehyde-3-phosphate-lyase, EC 4.1.2.-, 4.1.2.13
   Sedoheptulose 1,7-bisphosphate <-> Glycerone-phosphate + D-Erythrose4-phosphate  (cytosol)
   Genes: 1596__SBML_DOT&SBML_DOT__peg_._1306
2. D-fructose-6-phosphate D-erythrose-4-phosphate-lyase (adding phosphate; acetyl-phosphate-forming), EC 4.1.2.22
   Phosphate + D-fructose-6-phosphate -> H2O + Acetylphosphate + D-Erythrose4-phosphate  (cytosol)
   Genes: 1596__SBML_DOT&SBML_DOT__peg_._477
Subsystem: Carbon fixation in photosynthetic organisms

1. acetyl-CoA:acetoacetyl-CoA C-acetyltransferase (thioester-hydrolysing, carboxymethyl-forming), EC 2.3.3.10, 4.1.3.5
   H2O + Acetyl-CoA + Acetoacetyl-CoA -> CoA + H+ + HMG-CoA  (cytosol)
   Genes: 1596__SBML_DOT&SBML_DOT__peg_._388
Subsystem: Synthesis and degradation of ketone bodies

1. rxn07261, EC 2.7.8.1
   CMP + 2 H+ + Plasmenylethanolamine <-> CDPethanolamine + 1-Alkenyl-2-acylglycerol  (cytosol)
   Genes: 1596__SBML_DOT&SBML_DOT__peg_._452
2. CDPethanolamine:1-alkyl-2-acylglycerol ethanolaminephosphotransferase, EC 2.7.8.1
   CDPethanolamine + 1-Alkyl-2-acylglycerol <-> CMP + 2 H+ + 1-Alkyl-2-acylglycerophosphoethanolamine  (cytosol)
   Genes: 1596__SBML_DOT&SBML_DOT__peg_._452
Subsystem: Ether lipid metabolism

1. UDP galactose:undecaprenyl-phosphate galactose phosphotransferase, EC 2.7.8.6
   UDP-galactose + Undecaprenylphosphate <-> UMP + alpha-D-Galactosyl-diphosphoundecaprenol  (cytosol)
   Genes: 1596__SBML_DOT&SBML_DOT__peg_._1927
Subsystem: succinoglycan biosynthesis

1. rxn03921, EC 1.2.1.-
   H2O + NAD + 1-Hydroxy-2-naphthaldehyde <-> NADH + 2 H+ + 1-Hydroxy-2-naphthoate  (cytosol)
   Genes: 1596__SBML_DOT&SBML_DOT__peg_._1710
2. 2-formylbenzoate:NAD+ oxidoreductase, EC 1.2.1.78
   H2O + NAD + o-Formylbenzoic acid <-> NADH + 2 H+ + Phthalate  (cytosol)
   Genes: 1596__SBML_DOT&SBML_DOT__peg_._1710
Subsystem: Polycyclic aromatic hydrocarbon degradation

1. 6-Amino-2-oxohexanoate cyclation
   2-Oxo-6-aminocaproate -> H2O + H+ + delta1-Piperideine-2-carboxylate  (cytosol)
Subsystem: Lysine degradation

1. trans-3-Chloro-2-propene-1-ol:NAD+ oxidoreductase, EC 1.1.1.1
   NAD + trans-3-Chloro-2-propene-1-ol <-> NADH + H+ + 3-Chloroallyl aldehyde  (cytosol)
   Genes: 1596__SBML_DOT&SBML_DOT__peg_._2031 or 1596__SBML_DOT&SBML_DOT__peg_._943
2. cis-3-Chloro-2-propene-1-ol:NAD+ oxidoreductase, EC 1.1.1.1
   NAD + cis-3-Chloro-2-propene-1-ol <-> NADH + H+ + cis-3-Chloroallyl aldehyde  (cytosol)
   Genes: 1596__SBML_DOT&SBML_DOT__peg_._2031 or 1596__SBML_DOT&SBML_DOT__peg_._943
Subsystem: Chloroalkane and chloroalkene degradation

1. S-Adenosyl-L-methionine:5,7,4'-trihydroxyflavone 4'-O-methyltransferase, EC 2.1.1.75
   S-Adenosyl-L-methionine + Apigenin <-> S-Adenosyl-homocysteine + H+ + Acacetin  (cytosol)
   Genes: 1596__SBML_DOT&SBML_DOT__peg_._185
Subsystem: Flavone and flavonol biosynthesis

1. (R)-Acetoin racemase, EC 5.1.2.4
   ACTN <-> (S)-Acetoin  (cytosol)
   Genes: 1596__SBML_DOT&SBML_DOT__peg_._153
Subsystem: Butanoate metabolism

1. Farnesyl diphosphate:Isopentenyl diphosphate farnesyl cistransferase, EC 2.5.1.-
   Isopentenyldiphosphate + Farnesyldiphosphate -> PPi + H+ + trans,trans,cis-Geranylgeranyl diphosphate  (cytosol)
   Genes: 1596__SBML_DOT&SBML_DOT__peg_._192
Subsystem: rubber biosynthesis

1. nitrite:NADP+ oxidoreductase, EC 1.7.1.2, 1.7.1.3
   H2O + NADP + Nitrite <-> NADPH + H+ + Nitrate  (cytosol)
   Genes: 1596__SBML_DOT&SBML_DOT__peg_._2109
Subsystem: Nitrogen metabolism

1. dimethylallyl-diphosphate:leachianone-G 2''-dimethylallyltransferase, EC 2.5.1.71
   DMAPP + Leachianone G <-> PPi + H+ + Sophoraflavanone G  (cytosol)
   Genes: 1596__SBML_DOT&SBML_DOT__peg_._1705
Subsystem: sophoraflavanone G biosynthesis

1. rxn11040, EC 1.1.1.343, 1.1.1.44
   NAD + 6-Phospho-D-gluconate <-> NADH + CO2 + D-Ribulose5-phosphate  (cytosol)
   Genes: 1596__SBML_DOT&SBML_DOT__peg_._334
Subsystem: heterolactic fermentation

1. F(1)-ATPase, EC 3.6.3.14, 7.1.2.2
   ADP [cytosol] + Phosphate [cytosol] + 4 H+ [extracellular] <-> H2O [cytosol] + ATP [cytosol] + 3 H+ [cytosol]
   Genes: 1596__SBML_DOT&SBML_DOT__peg_._1591 and 1596__SBML_DOT&SBML_DOT__peg_._1592 and 1596__SBML_DOT&SBML_DOT__peg_._1593 and 1596__SBML_DOT&SBML_DOT__peg_._1594
Subsystem: ATP biosynthesis

1. alanine racemase, EC 5.1.1.1
   L-Alanine <-> D-Alanine  (cytosol)
   Genes: 1596__SBML_DOT&SBML_DOT__peg_._1742 or 1596__SBML_DOT&SBML_DOT__peg_._112
2. D-AlanineD-Alanine ligase (ADP-forming), EC 6.3.2.4
   ATP + 2 D-Alanine -> ADP + Phosphate + H+ + Ala-Ala  (cytosol)
Subsystem: D-Alanine metabolism

1. CTP:3-deoxy-D-manno-octulosonate cytidylyltransferase, EC 2.7.7.38
   CTP + KDO -> PPi + H+ + CMP-KDO  (cytosol)
   Genes: 1596__SBML_DOT&SBML_DOT__peg_._193
Subsystem: Lipopolysaccharide biosynthesis

1. D-lactate dehydrogenase, EC 1.1.-.-, 1.1.2.4, 1.1.5.-
   D-Lactate + Ubiquinone-8 -> Pyruvate + Ubiquinol-8  (cytosol)
   Genes: 1596__SBML_DOT&SBML_DOT__peg_._620
Subsystem: superpathway of methylglyoxal degradation

1. dihydronicotinamide adenine dinucleotide-coenzyme Q reductase, EC 1.6.5.2, 1.6.5.3, 1.6.5.9
   NADH + H+ + Ubiquinone-8 -> NAD + Ubiquinol-8  (cytosol)
   Genes: 1596__SBML_DOT&SBML_DOT__peg_._1714
Subsystem: aerobic respiration I (cytochrome c)

1. 2'-hydroxybiphenyl-2-sulfinate sulfohydrolase, EC 3.13.1.3
   H2O + 2'-Hydroxybiphenyl-2-sulfinate <-> Sulfite + 2-Biphenylol  (cytosol)
   Genes: 1596__SBML_DOT&SBML_DOT__peg_._1191
Subsystem: dibenzothiophene desulfurization

1. 3-Ketolactose galactohydrolase, EC 3.2.1.23
   H2O + 3-Ketolactose <-> beta-D-Glucose + 3-Keto-beta-D-galactose  (cytosol)
   Genes: 1596__SBML_DOT&SBML_DOT__peg_._523
Subsystem: lactose degradation II

1. violaxanthin-neoxanthin isomerase (epoxide-opening), EC 5.3.99.9
   Violaxanthin <-> Neoxanthin  (cytosol)
   Genes: 1596__SBML_DOT&SBML_DOT__peg_._1806 or 1596__SBML_DOT&SBML_DOT__peg_._552
2. violaxanthin-neoxanthin isomerase (epoxide-opening), EC 5.3.99.9
   9'-cis-Neoxanthin <-> 9-cis-Violaxanthin  (cytosol)
   Genes: 1596__SBML_DOT&SBML_DOT__peg_._1806 or 1596__SBML_DOT&SBML_DOT__peg_._552
Subsystem: Carotenoid biosynthesis

1. (Z)-phenylacetaldehyde-oxime hydro-lyase, EC 4.99.1.7
   (Z)-Phenylacetaldehyde oxime <-> H2O + Benzyl cyanide  (cytosol)
   Genes: 1596__SBML_DOT&SBML_DOT__peg_._1742
Subsystem: Cyanoamino acid metabolism

1. geranylgeranyl-diphosphate:isopentenyl-diphosphate transtransferase, EC 2.5.1.81
   Isopentenyldiphosphate + Geranylgeranyl diphosphate -> PPi + H+ + pendp  (cytosol)
   Genes: 1596__SBML_DOT&SBML_DOT__peg_._1327
Subsystem: ophiobolin F biosynthesis

1. Trichloroethanol:NAD+ oxidoreductase, EC 1.1.1.1
   NADH + H+ + Chloral hydrate <-> H2O + NAD + Trichloroethanol  (cytosol)
   Genes: 1596__SBML_DOT&SBML_DOT__peg_._2031 or 1596__SBML_DOT&SBML_DOT__peg_._943
Subsystem: Metabolism of xenobiotics by cytochrome P450

1. CMP-N-acetylneuraminate:alpha-N-acetylneuraminyl-2,3-beta-D-galactoside alpha-2,8-N-acetylneuraminyltransferase, EC 2.4.99.8
   CMP-N-acetylneuraminate + GM3 <-> CMP + H+ + GD3  (cytosol)
   Genes: 1596__SBML_DOT&SBML_DOT__peg_._141
2. D-Galactosyl-N-acetyl-D-galactosaminyl-(N-acetylneuraminyl)-D- galactosyl-D-glucosylceramide galactohydrolase, EC 3.2.1.23
   H2O + GM1 <-> Galactose + GM2  (cytosol)
   Genes: 1596__SBML_DOT&SBML_DOT__peg_._523
Subsystem: Glycosphingolipid biosynthesis - ganglio series

1. 4-Carboxymuconolactone carboxy-lyase, EC 4.1.1.44
   H+ + 4-Carboxymuconolactone -> CO2 + 3-oxoadipate-enol-lactone  (cytosol)
   Genes: 1596__SBML_DOT&SBML_DOT__peg_._941
2. 4-hydroxybenzoate,NADPH:oxygen oxidoreductase (1-hydroxylating, decarboxylating), EC 1.14.13.64
   H2O + NADP + CO2 + Quinol -> NADPH + O2 + 2 H+ + 4-Hydroxybenzoate  (cytosol)
Subsystem: Benzoate degradation

1. rxn02604, EC 3.2.1.119
   Mandelonitrile + Vicianose <-> H2O + (R)-Vicianin  (cytosol)
   Genes: 1596__SBML_DOT&SBML_DOT__peg_._1969
Subsystem: vicianin bioactivation

1. rxn04658, EC 1.2.1.-
   NADPH + H+ + N2-Acetyl-L-aminoadipyl-delta-phosphate -> NADP + Phosphate + N2-Acetyl-L-aminoadipate semialdehyde  (cytosol)
   Genes: 1596__SBML_DOT&SBML_DOT__peg_._1710
Subsystem: L-lysine biosynthesis V

1. Glycerol:NAD+ oxidoreductase, EC 1.1.1.-, 1.1.1.1, 1.1.1.21
   NAD + Glycerol <-> NADH + H+ + D-Glyceraldehyde  (cytosol)
   Genes: 1596__SBML_DOT&SBML_DOT__peg_._2031 or 1596__SBML_DOT&SBML_DOT__peg_._943
Subsystem: Glycerolipid metabolism

1. 5'-deoxy-5-fluorocytidine aminohydrolase, EC 3.5.4.5
   H2O + H+ + 5'-Deoxy-5-fluorocytidine <-> NH3 + Doxifluridine  (cytosol)
   Genes: 1596__SBML_DOT&SBML_DOT__peg_._138
Subsystem: Drug metabolism - other enzymes

1. methyloxaloacetate carboxy-lyase (2-oxobutanoate-forming), EC 4.1.1.3
   CO2 + 2-Oxobutyrate <-> H+ + Methyloxaloacetate  (cytosol)
   Genes: 1596__SBML_DOT&SBML_DOT__peg_._1583
2. (3S)-citramalyl-CoA hydro-lyase (itaconyl-CoA-forming), EC 4.2.1.56
   L-Citramalyl-CoA <-> H2O + Itaconyl-CoA  (cytosol)
   Genes: 1596__SBML_DOT&SBML_DOT__peg_._780
Subsystem: C5-Branched dibasic acid metabolism

1. ATP:Sedoheptulose 7-phosphate 1-phosphotransferase, EC 2.7.1.11
   ATP + Sedoheptulose7-phosphate <-> ADP + H+ + Sedoheptulose 1,7-bisphosphate  (cytosol)
   Genes: 1596__SBML_DOT&SBML_DOT__peg_._968 or (1596__SBML_DOT&SBML_DOT__peg_._1087 or 1596__SBML_DOT&SBML_DOT__peg_._1088)
Subsystem: sedoheptulose bisphosphate bypass

1. D-glucose-6-phosphate:NADP+ 1-oxidoreductase, EC 1.1.1.363, 1.1.1.49
   NADP + D-glucose-6-phosphate <-> NADPH + H+ + 6-phospho-D-glucono-1-5-lactone  (cytosol)
   Genes: 1596__SBML_DOT&SBML_DOT__peg_._833
Subsystem: pentose phosphate pathway (oxidative branch) I

1. D-Arabinonate hydro-lyase, EC 4.2.1.5
   D-Arabinonate <-> H2O + 2-Dehydro-3-deoxy-D-xylonate  (cytosol)
   Genes: 1596__SBML_DOT&SBML_DOT__peg_._367 or 1596__SBML_DOT&SBML_DOT__peg_._806
Subsystem: superpathway of pentose and pentitol degradation

1. fatty-acyl-ACP hydrolase, EC 3.1.2.14
   ocdca + ACP -> H2O + Octadecanoyl-ACP  (cytosol)
2. FabH, EC 2.3.1.180
   CoA + CO2 + Acetoacetyl-ACP -> Acetyl-CoA + Malonyl-acyl-carrierprotein-  (cytosol)
Subsystem: Fatty acid biosynthesis

1. S-adenosyl-L-methionine:N,N-dimethylglycine N-methyltransferase, EC 2.1.1.-, 2.1.1.157, 2.1.1.161
   S-Adenosyl-homocysteine + H+ + BET -> S-Adenosyl-L-methionine + Dimethylglycine  (cytosol)
2. S-adenosyl-L-methionine:sarcosine N-methyltransferase, EC 2.1.1.-, 2.1.1.156, 2.1.1.157
   S-Adenosyl-homocysteine + H+ + Dimethylglycine -> S-Adenosyl-L-methionine + Sarcosine  (cytosol)
Subsystem: glycine betaine biosynthesis IV (from glycine)

1. UDP-N-acetyl-D-glucosamine:undecaprenyl-phosphate N-acetyl-D-glucosamine phosphotransferase, EC 2.7.8.33
   UDP-N-acetylglucosamine + Undecaprenylphosphate -> UMP + Undecaprenyl diphospho N-acetyl-glucosamine  (cytosol)
Subsystem: enterobacterial common antigen biosynthesis

1. 4-methyl-2-oxopentanoate:NAD+ oxidoreductase (CoA-mehtylpropanoylating), EC 1.2.1.25
   NAD + CoA + 4MOP -> NADH + CO2 + Isovaleryl-CoA  (cytosol)
Subsystem: L-leucine degradation I

1. (S)-3-methyl-2-oxopentanoate:NAD+ 2-oxidoreductase (CoA-methylbutanoylating), EC 1.2.1.-, 1.2.1.25
   NAD + CoA + 3MOP -> NADH + CO2 + 2-Methylbutyryl-CoA  (cytosol)
Subsystem: L-isoleucine degradation I